Aminobenzoate degradation in Bacillus mycoides CER074
Subsystem of AGORA2 Bacillus mycoides CER074, a genome-scale metabolic model of Bacillus mycoides CER074, version 2.01. It holds 5 reactions and 15 genes.

1. 4 hydroxybenzoate carboxy lyase phenol forming (4HBZCL)
   4-hydroxybenzoate + H+ <-> CO2 + Phenol  (cytosol)
   Genes: IEY_RS06015

2. Aryl dialkyl phosphate hydrolase (ADAPH)
   Aryl dialkyl phosphate + H2O <-> Dialkyl phosphate + H+ + Phenol  (cytosol)
   Genes: WP_002126164.1 or IEY_RS20645

3. 4-Nitrophenyl phosphate phosphohydrolase (4NTPPH2), EC 3.1.3.1, 3.1.3.2, 3.1.3.41
   4-nitrophenyl phosphate(2-) + H2O -> H+ + phosphate + 4-Hydroxynitrobenzene, p-Nitrophenol  (cytosol)
   Genes: WP_002128275.1 or WP_000435001.1 or WP_002128489.1 or WP_002129815.1 or IEY_RS05990 or WP_002034486.1 or WP_002029574.1 or WP_002030031.1 or WP_002129171.1 or IEY_RS11270

4. Acylamide aminohydrolase (BZAMAH), EC 3.5.1.4
   Benzamide + H2O -> benzoate + Ammonium  (cytosol)
   Genes: IEY_RS07540

5. Digallate acylhydrolase (DGLTAH)
   Digallate + H2O <-> 2 Gallate + H+  (cytosol)
   Genes: WP_002128164.1

Genes: IEY_RS06015, WP_002128275.1, WP_000435001.1, WP_002128489.1, WP_002129815.1, IEY_RS05990, WP_002034486.1, WP_002029574.1, WP_002030031.1, WP_002129171.1, IEY_RS11270, WP_002126164.1, IEY_RS20645, IEY_RS07540, WP_002128164.1